Organism: Morganella morganii
Category: Metabolite Pathway / Metabolic
Propagated by homology from SMP0653536

Description
The metabolism of 1-Acyl-sn-glycero-3-phosphoethanolamine compounds represents a tightly coordinated sequence of biosynthetic and degradative processes that connect lipid metabolism with central carbon pathways such as glycolysis. The pathway typically begins with the formation of glycerol 3-phosphate, generated through the NADPH-dependent reduction of dihydroxyacetone phosphate (DHAP) by glycerol-3-phosphate dehydrogenase, linking the lipid pathway to glycolytic intermediates. This glycerol 3-phosphate then serves as a foundational scaffold for phospholipid biosynthesis. In the first acylation step, glycerol-3-phosphate acyltransferase transfers an acyl group from a corresponding acyl-CoA (such as lauroyl-, myristoyl-, or palmitoyl-CoA) to the sn-1 position, producing a lysophosphatidic acid (LysoPA) species. A second acyl chain, typically unsaturated, is added at the sn-2 position by 1-acylglycerol-3-phosphate O-acyltransferase, forming a fully acylated phosphatidic acid (PA). This PA is then activated by CDP-diglyceride synthetase using cytidine triphosphate (CTP) to yield CDP-diacylglycerol (CDP-DG), a key intermediate in the biosynthesis of phospholipids. Through the action of phosphatidylserine synthase, L-serine is incorporated to form phosphatidylserine (PS), which is subsequently decarboxylated by phosphatidylserine decarboxylase to produce phosphatidylethanolamine (PE). This PE can then undergo N-acylation of its ethanolamine headgroup, catalyzed by phospholipase A1, which transfers an additional acyl group (often saturated) from an acyl-CoA to form 1-Acyl-sn-glycero-3-phosphoethanolamine (N-acyl-PE). At this point, the N-acyl-PE molecule may function as a membrane-associated signaling or structural lipid. However, it can also be routed back into central metabolism. Glycerophosphoryl diester phosphodiesterase hydrolyzes the compound to yield 1-acyl-sn-glycerol 3-phosphate, ethanolamine, and a proton. The liberated ethanolamine is further catabolized by ethanolamine ammonia-lyase, which converts it into acetaldehyde and ammonia. Acetaldehyde is then oxidized by acetaldehyde dehydrogenase in the presence of NAD⁺ and Coenzyme A to form acetyl-CoA, a core metabolic intermediate that feeds directly into the TCA cycle or glycolysis via the acetyl-CoA.

Pathway: 2-Acyl-sn-glycero-3-phosphoglycerol (N-C16:0) metabolism (SMP0698727)